1262993.0 (lanl/friendlyNets): Pentose and glucuronate interconversions
Organism: Firmicutes bacterium CAG:791
9 reactions and 7 genes.
The model file names no subsystems; reactions are grouped by the subsystem or pathway that their identifiers have in BiGG, VMH, KEGG or MetaCyc, so a group may be only a fragment of its pathway.

reaction | equation | compartment | EC | gene rule | PMID
rxn00211_c0: UDP-glucose:NAD+ 6-oxidoreductase | 2 NAD + H2O + UDP-glucose <-> 2 NADH + UDPglucuronate + 3 H+ | cytosol | 1.1.1.22 | CCX65059.1 | -
rxn01199_c0: ATP:D-xylulose 5-phosphotransferase | D-Lyxulose + ATP -> D-Xylulose5-phosphate + ADP + H+ | cytosol | 2.7.1.17 | CCX66323.1 | -
rxn04082_c0: L-ribulose-5-phosphate 4-epimerase | L-ribulose-5-phosphate <-> D-Xylulose5-phosphate | cytosol | 5.1.3.4 | CCX63574.1 | -
rxn01457_c0: D-Galacturonate aldose-ketose-isomerase | D-Galacturonate <-> D-Tagaturonate | cytosol | 5.3.1.12 | CCX64620.1 | -
rxn15293_c0: D-Galacturonate aldose-ketose-isomerase | galacturonate <-> D-Tagaturonate | cytosol | 5.3.1.12 | CCX64620.1 | -
rxn01122_c0: D-altronate hydro-lyase (2-dehydro-3-deoxy-D-gluconate-forming) | D-Altronate -> H2O + 2-keto-3-deoxygluconate | cytosol | 4.2.1.7 | CCX66759.1 | -
rxn01775_c0: D-Mannonate:NAD+ 5-oxidoreductase | D-Mannonate + NAD <-> D-Fructuronate + NADH + H+ | cytosol | 1.1.1.57 | CCX64859.1 | -
rxn01080_c0: D-glucuronate aldose-ketose-isomerase | Glucuronate <-> D-Fructuronate | cytosol | 5.3.1.12 | CCX64620.1 | -
rxn03885_c0: D-mannonate hydro-lyase | D-Mannonate -> H2O + 2-keto-3-deoxygluconate | cytosol | 4.2.1.8 | CCX64853.1 | -

Genes: CCX65059.1, CCX66323.1, CCX63574.1, CCX64620.1, CCX66759.1, CCX64859.1, CCX64853.1